One subsystem of Ochrobactrum_A_rhizosphaerae_MAG_02__testmultiplegenomes.RAST.fbamodel (TheMEMOLab/SalmonMicrobialGenomeAtlas_SMGA), a genome-scale metabolic model of an organism or community that the file does not name: 5 reactions and 10 genes.
The model file names no subsystems; reactions are grouped by the subsystem or pathway that their identifiers have in BiGG, VMH, KEGG or MetaCyc, so a group may be only a fragment of its pathway.

reaction | equation | compartment | EC | gene rule | PMID
gamma-L-Glutamyl-L-cysteine:glycine ligase (ADP-forming) | ATP + Glycine + gamma-Glutamylcysteine => ADP + Phosphate + GSH + H+ | cytosol_0 | 6.3.2.3 | Ochrobactrum_A_rhizosphaerae_MAG_02__testmultiplegenomes.RAST.CDS.3421 | -
glutathione gamma glutamylaminopeptidase | H2O + GSH <=> L-Glutamate + Cys-Gly | cytosol_0 | 2.3.2.2, 3.4.19.13 | Ochrobactrum_A_rhizosphaerae_MAG_02__testmultiplegenomes.RAST.CDS.1030 | -
L-Glutamate:L-cysteine gamma-ligase (ADP-forming) | ATP + L-Glutamate + L-Cysteine => ADP + Phosphate + H+ + gamma-Glutamylcysteine | cytosol_0 | 6.3.2.2 | Ochrobactrum_A_rhizosphaerae_MAG_02__testmultiplegenomes.RAST.CDS.1005 | -
L cysteinylglycine dipeptidase | H2O + Cys-Gly <=> Glycine + L-Cysteine | cytosol_0 | 3.4.11.1, 3.4.11.2, 3.4.11.23 | (Ochrobactrum_A_rhizosphaerae_MAG_02__testmultiplegenomes.RAST.CDS.2989 or Ochrobactrum_A_rhizosphaerae_MAG_02__testmultiplegenomes.RAST.CDS.713) or Ochrobactrum_A_rhizosphaerae_MAG_02__testmultiplegenomes.RAST.CDS.1394 or (Ochrobactrum_A_rhizosphaerae_MAG_02__testmultiplegenomes.RAST.CDS.1818 or Ochrobactrum_A_rhizosphaerae_MAG_02__testmultiplegenomes.RAST.CDS.1536) or Ochrobactrum_A_rhizosphaerae_MAG_02__testmultiplegenomes.RAST.CDS.2479 | -
glutathione:NADP+ oxidoreductase | NADP + 2 GSH <=> NADPH + H+ + Oxidized glutathione | cytosol_0 | 1.6.4.2, 1.8.1.7 | Ochrobactrum_A_rhizosphaerae_MAG_02__testmultiplegenomes.RAST.CDS.2238 | -

Genes: Ochrobactrum_A_rhizosphaerae_MAG_02__testmultiplegenomes.RAST.CDS.3421, Ochrobactrum_A_rhizosphaerae_MAG_02__testmultiplegenomes.RAST.CDS.1005, Ochrobactrum_A_rhizosphaerae_MAG_02__testmultiplegenomes.RAST.CDS.2989, Ochrobactrum_A_rhizosphaerae_MAG_02__testmultiplegenomes.RAST.CDS.713, Ochrobactrum_A_rhizosphaerae_MAG_02__testmultiplegenomes.RAST.CDS.1394, Ochrobactrum_A_rhizosphaerae_MAG_02__testmultiplegenomes.RAST.CDS.1818, Ochrobactrum_A_rhizosphaerae_MAG_02__testmultiplegenomes.RAST.CDS.1536, Ochrobactrum_A_rhizosphaerae_MAG_02__testmultiplegenomes.RAST.CDS.2479, Ochrobactrum_A_rhizosphaerae_MAG_02__testmultiplegenomes.RAST.CDS.1030, Ochrobactrum_A_rhizosphaerae_MAG_02__testmultiplegenomes.RAST.CDS.2238

Subsystem: Glutathione metabolism